One subsystem of AGORA2 Cutibacterium acnes J165, a genome-scale metabolic model of Cutibacterium acnes J165, version 2.01: 14 reactions and 23 genes.

reaction | equation | compartment | EC | gene rule | PMID
4-amino-5-hydroxymethyl-2-methylpyrimidine synthetase | 5-amino-1-(5-phospho-D-ribosyl)imidazole + H2O → 4-Amino-5-hydroxymethyl-2-methylpyrimidine + glycolaldehyde + 0.5 O2 + phosphate | cytosol | - | - | -
hydroxymethylpyrimidine kinase (ATP) | 4-Amino-5-hydroxymethyl-2-methylpyrimidine + ATP → 4-Amino-2-methyl-5-phosphomethylpyrimidine + ADP + H+ | cytosol | 2.7.1.49 | HMPREF9207_RS06605 | -
phosphomethylpyrimidine kinase | 4-Amino-2-methyl-5-phosphomethylpyrimidine + ATP → 2-Methyl-4-amino-5-hydroxymethylpyrimidine diphosphate + ADP | cytosol | 2.7.4.7 | 679195.3.1656_18.peg or 679195.3.918_18.peg | -
thiamine-phosphate diphosphorylase | 2-Methyl-4-amino-5-hydroxymethylpyrimidine diphosphate + 4-Methyl-5-(2-phosphoethyl)-thiazole + H+ → Diphosphate + Thiamin monophosphate | cytosol | 2.5.1.3 | HMPREF9207_RS06600 or HMPREF9207_RS08350 | -
Thiamin Phosphatase | H2O + Thiamin monophosphate → phosphate + Thiamin | cytosol | 3.1.3.1, 3.1.3.100, 3.1.3.2 | WP_032497236.1 | -
thiamine kinase | ATP + Thiamin → ADP + H+ + Thiamin monophosphate | cytosol | 2.7.1.89 | WP_002516658.1 | -
thiamine-phosphate kinase | ATP + Thiamin monophosphate → ADP + Thiamine diphosphate | cytosol | 2.7.4.16 | WP_002515338.1 or HMPREF9207_RS09160 | -
Thiamine-phosphate diphosphorylase | 2-Methyl-4-amino-5-hydroxymethylpyrimidine diphosphate + 4-Methyl-5-[2-(phosphonooxy)ethyl]-1,3-thiazole-2-carboxylate + 2 H+ ⇌ CO2 + Diphosphate + Thiamin monophosphate | cytosol | - | 679195.3.542_5.peg or 679195.3.920_5.peg | -
thiaminase | H2O + Thiamin → 4-Amino-5-hydroxymethyl-2-methylpyrimidine + 4-Methyl-5-(2-hydroxyethyl)-thiazole + H+ | cytosol | 3.5.99.2 | WP_002513215.1 or HMPREF9207_RS02760 | -
hydroxyethylthiazole kinase | 4-Methyl-5-(2-hydroxyethyl)-thiazole + ATP → 4-Methyl-5-(2-phosphoethyl)-thiazole + ADP + H+ | cytosol | 2.7.1.50 | WP_002517956.1 or HMPREF9207_RS08355 | -
Glycine oxidase | Glycine + O2 → Hydrogen peroxide + Iminoglycine | cytosol | 1.4.3.19 | 679195.3.1828.peg | -
Thiazole synthase | 1-deoxy-D-xylulose 5-phosphate + Iminoglycine + Thiocarboxy-[ThiS protein] ⇌ 2-[(2R,5Z)-2-Carboxy-4-methylthiazol-5(2H)-ylidene]ethyl phosphate + 2 H2O + H+ + [ThiS protein] | cytosol | - | 679195.3.1825.peg | -
Glycine oxidase | Glycine + H2O + O2 → glyoxylate + Hydrogen peroxide + Ammonium | cytosol | 1.4.3.19, 1.4.3.3 | WP_002516648.1 or HMPREF9207_RS02535 | -
thiazole phosphate synthesis | ATP + L-cysteine + 1-deoxy-D-xylulose 5-phosphate + L-tyrosine → 4-Hydroxy-benzyl alcohol + 4-Methyl-5-(2-phosphoethyl)-thiazole + L-alanine + AMP + CO2 + H2O + H+ + Diphosphate | cytosol | - | unknown genes and (WP_002516976.1 or HMPREF9207_RS03180) and HMPREF9207_RS02550 and unknown gene and HMPREF9207_RS02545 | -

Genes: 679195.3.1825.peg, 679195.3.1828.peg, WP_002516648.1, HMPREF9207_RS02535, WP_002517956.1, HMPREF9207_RS08355, HMPREF9207_RS06605, 679195.3.1656_18.peg, 679195.3.918_18.peg, WP_032497236.1, WP_002516976.1, HMPREF9207_RS03180, HMPREF9207_RS02550, HMPREF9207_RS02545, WP_002516658.1, WP_002513215.1, HMPREF9207_RS02760, WP_002515338.1, HMPREF9207_RS09160, HMPREF9207_RS06600, HMPREF9207_RS08350, 679195.3.542_5.peg, 679195.3.920_5.peg

Subsystem: Thiamine metabolism